Microbial metabolism in diverse environments - Cupriavidus necator H16 (part 3 of 4)
KEGG pathway reh01120
Organism: Cupriavidus necator H16 (Prokaryotes > Bacteria > Betaproteobacteria > Cupriavidus)
Genes are placed on KEGG's reference pathway by orthology. The organism may not use every step.

Further reactions:
- Toluate <=> cis-1,2-Dihydroxy-4-methylcyclohexa-3,5-diene-1-carboxylate. Toluate + Oxygen + NADPH + H+ <=> cis-1,2-Dihydroxy-4-methylcyclohexa-3,5-diene-1-carboxylate + NADP+ (R05291, EC 1.14.12.-). Catalysed by benzoate/toluate 1,2-dioxygenase subunit alpha: benA; benzoate/toluate 1,2-dioxygenase subunit beta: benB; benzoate/toluate 1,2-dioxygenase reductase component: benC.
- cis-1,2-Dihydroxy-4-methylcyclohexa-3,5-diene-1-carboxylate <=> 4-Methylcatechol. cis-1,2-Dihydroxy-4-methylcyclohexa-3,5-diene-1-carboxylate + NADP+ <=> 4-Methylcatechol + CO2 + NADPH + H+ (R05293, EC 1.3.1.67). Catalysed by dihydroxycyclohexadiene carboxylate dehydrogenase: benD.
- Homogentisate <=> 4-Maleylacetoacetate. Homogentisate + Oxygen <=> 4-Maleylacetoacetate (R02519, EC 1.13.11.5). Catalysed by homogentisate 1,2-dioxygenase: hmgA (H16_B1671).
- 4-Maleylacetoacetate <=> 4-Fumarylacetoacetate (R03181, EC 5.2.1.2). Catalysed by maleylacetoacetate isomerase: h16_A0362 (H16_A0362), h16_B0875 (H16_B0875).
- Benzene-1,2,4-triol <=> 2-Maleylacetate. Benzene-1,2,4-triol + Oxygen <=> 2-Maleylacetate (R03891, EC 1.13.11.37). Catalysed by hydroxyquinol 1,2-dioxygenase: pcpA (H16_B0968).
- Benzene-1,2,4-triol <=> 3-Hydroxy-cis,cis-muconate. Benzene-1,2,4-triol + Oxygen <=> 3-Hydroxy-cis,cis-muconate (R04061, EC 1.13.11.37). Catalysed by hydroxyquinol 1,2-dioxygenase: pcpA.
- 2,5-Dihydroxybenzoate <=> Maleylpyruvate. 2,5-Dihydroxybenzoate + Oxygen <=> Maleylpyruvate (R02656, EC 1.13.11.4). Catalysed by gentisate 1,2-dioxygenase: h16_B0873 (H16_B0873).
- 3-Fumarylpyruvate <=> Fumarate + Pyruvate. 3-Fumarylpyruvate + H2O <=> Fumarate + Pyruvate (R01085, EC 3.7.1.20). Catalysed by fumarylpyruvate hydrolase: h16_A0361 (H16_A0361), h16_B0428 (H16_B0428), h16_B0874 (H16_B0874).
- 4-Hydroxybenzoate <=> Phenol. 4-Hydroxybenzoate <=> Phenol + CO2 (R01238, EC 4.1.1.61). Catalysed by flavin prenyltransferase: ubiX1 (H16_A3344).
- 3,4-Dihydroxybenzoate <=> 3-Carboxy-cis,cis-muconate. 3,4-Dihydroxybenzoate + Oxygen <=> 3-Carboxy-cis,cis-muconate (R01631, EC 1.13.11.3). Catalysed by protocatechuate 3,4-dioxygenase, alpha subunit: pcaG (H16_B2290); protocatechuate 3,4-dioxygenase, beta subunit: pcaH1 (H16_B2291).
- Formate <=> CO2. Formate + NAD+ <=> H+ + CO2 + NADH (R00519, EC 1.17.1.9). Catalysed by formate dehydrogenase major subunit: fdsA (H16_A0642), fdhA1 (H16_A2937), fdoG (H16_B1452), fdwA (H16_B1700); formate dehydrogenase iron-sulfur subunit: fdsB (H16_A0641), fdhB1 (H16_A2936), fdoH (H16_B1453); formate dehydrogenase subunit delta: fdsD (H16_A0644); formate dehydrogenase subunit gamma: fdsG (H16_A0640), fdhC (H16_A2934), fdoI (H16_B1454); formate dehydrogenase beta subunit: fdwB (H16_B1701).
- 4-Hydroxybenzoate <=> 3,4-Dihydroxybenzoate. 4-Hydroxybenzoate + Oxygen + NADPH + H+ <=> 3,4-Dihydroxybenzoate + NADP+ + H2O (R01298, EC 1.14.13.2). Catalysed by p-hydroxybenzoate 3-monooxygenase: pobA (H16_B2286).
- Benzoyl-CoA <=> 2,3-Epoxy-2,3-dihydrobenzoyl-CoA. Benzoyl-CoA + NADPH + H+ + Oxygen <=> 2,3-Epoxy-2,3-dihydrobenzoyl-CoA + NADP+ + H2O (R09555, EC 1.14.13.208). Catalysed by benzoyl-CoA 2,3-epoxidase subunit A: bdxA (H16_A1408), boxA (H16_B1912); benzoyl-CoA 2,3-epoxidase subunit B: bdxB (H16_A1409), boxB (H16_B1913).
- 4-Hydroxybenzoate <=> 4-Hydroxybenzoyl-CoA. 4-Hydroxybenzoyl-CoA + H2O <=> 4-Hydroxybenzoate + CoA (R01301, EC 3.1.2.23). Catalysed by 4-hydroxybenzoyl-CoA thioesterase: h16_A2456 (H16_A2456).
- Benzoate <=> Benzoyl-CoA. ATP + Benzoate + CoA <=> AMP + Diphosphate + Benzoyl-CoA (R01422, EC 6.2.1.25). Catalysed by benzoate-CoA ligase: h16_A1412 (H16_A1412), h16_B1918 (H16_B1918).
- 2,3-Dihydroxybenzoate <=> Catechol. 2,3-Dihydroxybenzoate <=> Catechol + CO2 (R00821, EC 4.1.1.46). Catalysed by 2,3-dihydroxybenzoate decarboxylase: h16_B0810 (H16_B0810).
- 3-Hydroxybenzoate <=> 2,5-Dihydroxybenzoate. 3-Hydroxybenzoate + Oxygen + NADH + H+ <=> 2,5-Dihydroxybenzoate + NAD+ + H2O (R02589, EC 1.14.13.24). Catalysed by 3-hydroxybenzoate 6-monooxygenase: h16_B0876 (H16_B0876).
- Benzoate <=> (1R,6S)-1,6-Dihydroxycyclohexa-2,4-diene-1-carboxylate. Benzoate + NADPH + H+ + Oxygen <=> (1R,6S)-1,6-Dihydroxycyclohexa-2,4-diene-1-carboxylate + NADP+ (R05622, EC 1.14.12.10). Catalysed by benzoate/toluate 1,2-dioxygenase subunit alpha: benA; benzoate/toluate 1,2-dioxygenase subunit beta: benB; benzoate/toluate 1,2-dioxygenase reductase component: benC.
- 2,3-Dihydroxytoluene <=> 2-Hydroxy-6-keto-2,4-heptadienoate. 2,3-Dihydroxytoluene + Oxygen <=> 2-Hydroxy-6-keto-2,4-heptadienoate (R04089, EC 1.13.11.2). Catalysed by catechol 2,3-dioxygenase: h16_B0546.
- S-(Hydroxymethyl)glutathione <=> S-Formylglutathione. S-(Hydroxymethyl)glutathione + NAD+ <=> S-Formylglutathione + NADH + H+ (R06983, EC 1.1.1.284). Catalysed by S-(hydroxymethyl)glutathione dehydrogenase / alcohol dehydrogenase: adhC (H16_B1195), h16_B1745 (H16_B1745), h16_B2470 (H16_B2470).
- S-Formylglutathione <=> Formate. S-Formylglutathione + H2O <=> Formate + Glutathione (R00527, EC 3.1.2.12). Catalysed by S-formylglutathione hydrolase: h16_B1194 (H16_B1194).
- Methylamine <=> N-Methyl-L-glutamate. Methylamine + L-Glutamate <=> Ammonia + N-Methyl-L-glutamate (R01586, EC 2.1.1.21). Catalysed by methylamine---glutamate N-methyltransferase subunit A: glxb (H16_B2192); methylamine---glutamate N-methyltransferase subunit B: glxC (H16_B2193); methylamine---glutamate N-methyltransferase subunit C: gltB2 (H16_B2194).
- Toluene <=> o-Cresol. Toluene + Oxygen + NADH + H+ <=> o-Cresol + NAD+ + H2O (R03560, EC 1.14.13.243). Catalysed by phenol/toluene 2-monooxygenase (NADH) P3/A3: poxD; phenol/toluene 2-monooxygenase (NADH) P1/A1: poxB; phenol/toluene 2-monooxygenase (NADH) P2/A2: poxC; phenol/toluene 2-monooxygenase (NADH) P4/A4: poxE; phenol/toluene 2-monooxygenase (NADH) P5/A5: poxF; phenol/toluene 2-monooxygenase (NADH) P0/A0: poxA.
- o-Cresol <=> 2,3-Dihydroxytoluene. o-Cresol + Oxygen + NADH + H+ <=> 2,3-Dihydroxytoluene + NAD+ + H2O (R03608, EC 1.14.13.243). Catalysed by phenol/toluene 2-monooxygenase (NADH) P3/A3: poxD; phenol/toluene 2-monooxygenase (NADH) P1/A1: poxB; phenol/toluene 2-monooxygenase (NADH) P2/A2: poxC; phenol/toluene 2-monooxygenase (NADH) P4/A4: poxE; phenol/toluene 2-monooxygenase (NADH) P5/A5: poxF; phenol/toluene 2-monooxygenase (NADH) P0/A0: poxA.
- 3-Hydroxybenzaldehyde <=> 3-Hydroxybenzoate. 3-Hydroxybenzaldehyde + NAD+ + H2O <=> 3-Hydroxybenzoate + NADH + H+ (R07667, EC 1.2.1.28). Catalysed by benzaldehyde dehydrogenase (NAD): h16_A1114, h16_A1772.
- 4-Hydroxybenzaldehyde <=> 4-Hydroxybenzoate. 4-Hydroxybenzaldehyde + NAD+ + H2O <=> 4-Hydroxybenzoate + NADH + H+ (R01293, EC 1.2.1.28). Catalysed by benzaldehyde dehydrogenase (NAD): h16_A1114, h16_A1772.
- D-Gluconic acid <=> 6-Phospho-D-gluconate. ATP + D-Gluconic acid <=> ADP + 6-Phospho-D-gluconate (R01737, EC 2.7.1.12). Catalysed by gluconokinase: gntK (H16_A1179).
- D-Gluconic acid <=> 2-Keto-D-gluconic acid. D-Gluconic acid + NADP+ <=> 2-Keto-D-gluconic acid + NADPH + H+ (R01739, EC 1.1.1.215). Catalysed by glyoxylate/hydroxypyruvate/2-ketogluconate reductase: h16_A2586.
- L-Aspartate 4-semialdehyde <=> (2S,4S)-4-Hydroxy-2,3,4,5-tetrahydrodipicolinate. L-Aspartate 4-semialdehyde + Pyruvate <=> (2S,4S)-4-Hydroxy-2,3,4,5-tetrahydrodipicolinate + H2O (R10147, EC 4.3.3.7). Catalysed by 4-hydroxy-tetrahydrodipicolinate synthase: dapA1 (H16_A1204), dapA3 (H16_B0891), dapA4 (H16_B1831).
- Pimeloyl-CoA <=> 6-Carboxyhex-2-enoyl-CoA. Pimeloyl-CoA + NAD+ <=> 6-Carboxyhex-2-enoyl-CoA + NADH + H+ (R05311, EC 1.3.1.62). Catalysed by pimeloyl-CoA dehydrogenase large subunit: h16_A1067 (H16_A1067), pimC (H16_B0371), h16_B0383 (H16_B0383), h16_B0676 (H16_B0676); pimeloyl-CoA dehydrogenase small subunit: h16_B0752 (H16_B0752), h16_B0675 (H16_B0675).
- 3-Hydroxypimeloyl-CoA <=> 3-Oxopimeloyl-CoA. 3-Hydroxypimeloyl-CoA + NAD+ <=> 3-Oxopimeloyl-CoA + NADH + H+ (R05305, EC 1.1.1.35). Catalysed by 3-hydroxyacyl-CoA dehydrogenase: h16_A0461, h16_A1526, h16_B0724.
- 3-Oxopimeloyl-CoA <=> Glutaryl-CoA. 3-Oxopimeloyl-CoA + CoA <=> Glutaryl-CoA + Acetyl-CoA (R05586, EC 2.3.1.16). Catalysed by acetyl-CoA acyltransferase: h16_A1528, h16_A1887, h16_B0662, h16_B0668, h16_B0759, h16_A0462, h16_A1290.
- Xanthine <=> Urate. Xanthine + NAD+ + H2O <=> Urate + NADH + H+ (R02103, EC 1.17.1.4). Catalysed by xanthine dehydrogenase molybdenum-binding subunit: coxL5 (H16_A3371); xanthine dehydrogenase YagR molybdenum-binding subunit: xdhB2 (H16_B1898); xanthine dehydrogenase YagS FAD-binding subunit: xdhA2 (H16_B1897); xanthine dehydrogenase small subunit: xdhA1 (H16_A1017); xanthine dehydrogenase large subunit: xdhB1 (H16_A1016); xanthine dehydrogenase YagT iron-sulfur-binding subunit: xdhC2 (H16_B1896).
- 5-Hydroxyisourate <=> 5-Hydroxy-2-oxo-4-ureido-2,5-dihydro-1H-imidazole-5-carboxylate. 5-Hydroxyisourate + H2O <=> 5-Hydroxy-2-oxo-4-ureido-2,5-dihydro-1H-imidazole-5-carboxylate (R06601, EC 3.5.2.17). Catalysed by 5-hydroxyisourate hydrolase: h16_A1009 (H16_A1009), h16_B0994 (H16_B0994), h16_B0995 (H16_B0995).
- (S)-Allantoin <=> Allantoate. (S)-Allantoin + H2O <=> Allantoate (R02425, EC 3.5.2.5). Catalysed by allantoinase: h16_A1006 (H16_A1006), h16_B2483 (H16_B2483).
- Allantoate <=> (S)-Ureidoglycolate + Urea. Allantoate + H2O <=> (S)-Ureidoglycolate + Urea (R02422, EC 3.5.3.4). Catalysed by allantoicase: h16_B2460 (H16_B2460).
- Urea <=> HCO3- + Ammonia. Urea + 2 H2O <=> HCO3- + 2 Ammonia (R13420, EC 3.5.1.5). Catalysed by urease subunit alpha: ureC (H16_A1084); urease subunit beta: ureB (H16_A1083); urease subunit gamma: ureA (H16_A1081).
- Ammonia <=> L-Glutamine. ATP + L-Glutamate + Ammonia <=> ADP + Orthophosphate + L-Glutamine (R00253, EC 6.3.1.2). Catalysed by glutamine synthetase: glnA2 (H16_B0618), glnA3 (H16_B2191).
- Allantoate <=> (S)-Ureidoglycine. Allantoate + H2O <=> (S)-Ureidoglycine + Ammonia + CO2 (R02423, EC 3.5.3.9). Catalysed by allantoate deiminase: h16_A3589 (H16_A3589).
- (S)-Ureidoglycine <=> (S)-Ureidoglycolate. (S)-Ureidoglycine + H2O <=> (S)-Ureidoglycolate + Ammonia (R05554, EC 3.5.3.26). Catalysed by (S)-ureidoglycine aminohydrolase: h16_B2457 (H16_B2457).
- (S)-Allantoin <=> (R)(-)-Allantoin (R03925, EC 5.1.99.3). Catalysed by allantoin racemase: h16_A0067 (H16_A0067), h16_A3073 (H16_A3073), hyuR (H16_B2482).
- Urate <=> 5-Hydroxyisourate. Urate + NADH + H+ + Oxygen <=> 5-Hydroxyisourate + NAD+ + H2O (R09514, EC 1.14.13.113). Catalysed by FAD-dependent urate hydroxylase: trkA1 (H16_A1586).
- Acrylic acid <=> Acrylamide. Acrylic acid + Ammonia <=> Acrylamide + H2O (R05551, EC 3.5.1.4). Catalysed by amidase: h16_A1469 (H16_A1469), h16_A1732 (H16_A1732), h16_A3386 (H16_A3386), h16_B1172 (H16_B1172), h16_B1874 (H16_B1874), h16_B2307 (H16_B2307).
- Sulfate <=> Adenylyl sulfate. ADP + Sulfate <=> Orthophosphate + Adenylyl sulfate (R00530, EC 2.7.7.5). Catalysed by sulfate adenylyltransferase (ADP) / ATP adenylyltransferase: h16_A1656 (H16_A1656).
- Sulfite <=> Sulfate. Sulfite + H2O + 2 Ferricytochrome c <=> Sulfate + 2 Ferrocytochrome c + 2 H+ (R00528, EC 1.8.2.1). Catalysed by sulfite dehydrogenase (cytochrome) subunit A: h16_B0860 (H16_B0860).
- O-Succinyl-L-homoserine + Hydrogen sulfide <=> L-Homocysteine + Succinate (R01288, EC 2.5.1.-). Catalysed by O-succinylhomoserine sulfhydrylase: metB (H16_A2606).
- 3-Oxoadipate <=> 2-Maleylacetate. 3-Oxoadipate + NAD+ <=> 2-Maleylacetate + NADH + H+ (R02988, EC 1.3.1.32). Catalysed by maleylacetate reductase: h16_A1786 (H16_A1786), pcpE (H16_B0970).
- 3-Oxoadipate <=> 2-Maleylacetate. 3-Oxoadipate + NADP+ <=> 2-Maleylacetate + NADPH + H+ (R02989, EC 1.3.1.32). Catalysed by maleylacetate reductase: h16_A1786, pcpE.
- 3-Oxoadipate <=> 3-Oxoadipyl-CoA. Succinyl-CoA + 3-Oxoadipate <=> Succinate + 3-Oxoadipyl-CoA (R02990, EC 2.8.3.6). Catalysed by 3-oxoadipate CoA-transferase, alpha subunit: pcaI (H16_B0198), catI (PHG388); 3-oxoadipate CoA-transferase, beta subunit: pcaJ (H16_B0199), catJ (PHG387).
- Methanethiol <=> Hydrogen sulfide. Methanethiol + Oxygen + H2O <=> Hydrogen sulfide + Formaldehyde + Hydrogen peroxide (R01851, EC 1.8.3.4). Catalysed by methanethiol oxidase: h16_B1000 (H16_B1000).
- Anthranilate <=> Anthraniloyl-CoA. ATP + Anthranilate + CoA <=> AMP + Diphosphate + Anthraniloyl-CoA (R00982, EC 6.2.1.32). Catalysed by 2-aminobenzoate-CoA ligase: abmG (H16_A2457).
- Anthraniloyl-CoA <=> 2-Amino-5-oxocyclohex-1-enecarbonyl-CoA. Anthraniloyl-CoA + Oxygen + 2 NADH + 2 H+ <=> 2-Amino-5-oxocyclohex-1-enecarbonyl-CoA + H2O + 2 NAD+ (R03998, EC 1.14.13.40). Catalysed by anthraniloyl-CoA monooxygenase: abmA (H16_A2461).
- Anthraniloyl-CoA <=> 2-Amino-5-oxocyclohex-1-enecarbonyl-CoA. Anthraniloyl-CoA + Oxygen + 2 NADPH + 2 H+ <=> 2-Amino-5-oxocyclohex-1-enecarbonyl-CoA + H2O + 2 NADP+ (R03999, EC 1.14.13.40). Catalysed by anthraniloyl-CoA monooxygenase: abmA.
- Thiosulfate <=> Sulfite. Thiosulfate + Cyanide ion <=> Sulfite + Thiocyanate (R01931, EC 2.8.1.1). Catalysed by thiosulfate/3-mercaptopyruvate sulfurtransferase: sseA (H16_A2737).
- Parapyruvate <=> Pyruvate. Parapyruvate <=> 2 Pyruvate (R00008, EC 4.1.3.17). Catalysed by 4-hydroxy-4-methyl-2-oxoglutarate aldolase: menG2 (H16_B0348).
- D-Glucose 1-phosphate <=> UDP-glucose. UTP + D-Glucose 1-phosphate <=> Diphosphate + UDP-glucose (R00289, EC 2.7.7.9). Catalysed by UTP--glucose-1-phosphate uridylyltransferase: galU (H16_A2752).
- UDP-glucose <=> UDP-glucuronate. UDP-glucose + H2O + 2 NAD+ <=> UDP-glucuronate + 2 NADH + 2 H+ (R00286, EC 1.1.1.22). Catalysed by UDPglucose 6-dehydrogenase: ugd (H16_A0802).
- 4-Carboxy-4-hydroxy-2-oxoadipate <=> Pyruvate + Oxaloacetate. 4-Carboxy-4-hydroxy-2-oxoadipate <=> Oxaloacetate + Pyruvate (R00350, EC 4.1.3.17). Catalysed by 4-hydroxy-4-methyl-2-oxoglutarate aldolase: menG2.
- O-Phospho-L-serine <=> L-Serine. O-Phospho-L-serine + H2O <=> L-Serine + Orthophosphate (R00582, EC 3.1.3.3). Catalysed by phosphoserine phosphatase: serB1 (H16_A1452).
- (R)-Lactate <=> Pyruvate. (R)-Lactate + NAD+ <=> Pyruvate + NADH + H+ (R00704, EC 1.1.1.28). Catalysed by D-lactate dehydrogenase: ldhA1 (H16_A1681), ldhA2 (H16_A1682).
- Ethanol <=> Acetaldehyde. Ethanol + NAD+ <=> Acetaldehyde + NADH + H+ (R00754, EC 1.1.1.1). Catalysed by S-(hydroxymethyl)glutathione dehydrogenase / alcohol dehydrogenase: adhC, h16_B1745, h16_B2470; alcohol dehydrogenase, propanol-preferring: adhP (H16_B1433), PHG229; alcohol dehydrogenase: h16_A0861 (H16_A0861); alcohol / (R,R)-butanediol / aldehyde dehydrogenase: adh.
- D-Fructose 1-phosphate <=> Glycerone phosphate. D-Fructose 1-phosphate <=> Glycerone phosphate + D-Glyceraldehyde (R02568, EC 4.1.2.13). Catalysed by fructose-bisphosphate aldolase, class I: fbaB; fructose-bisphosphate aldolase, class II: fba, cbbA2, cbbAp.
- D-Glucono-1,5-lactone <=> D-Gluconic acid. D-Glucono-1,5-lactone + H2O <=> D-Gluconic acid (R01519, EC 3.1.1.17). Catalysed by gluconolactonase: gnl1 (H16_A3012), gnl2 (H16_B0345), gnl3 (H16_B1441).
- beta-D-Glucose <=> beta-D-Glucose 6-phosphate. ATP + beta-D-Glucose <=> ADP + beta-D-Glucose 6-phosphate (R01600, EC 2.7.1.2). Catalysed by glucokinase: glk (H16_B2564).
- alpha-D-Glucose <=> alpha-D-Glucose 6-phosphate. ATP + alpha-D-Glucose <=> ADP + alpha-D-Glucose 6-phosphate (R01786, EC 2.7.1.2). Catalysed by glucokinase: glk.
- D-Glucose 1-phosphate <=> alpha-D-Glucose 6-phosphate (R00959, EC 5.4.2.2). Catalysed by phosphomannomutase / phosphoglucomutase: manB1 (H16_A1847), manB2 (H16_A2885).
- Butanal <=> Butanoyl-CoA. Butanal + CoA + NAD+ <=> Butanoyl-CoA + NADH + H+ (R01172, EC 1.2.1.10, 1.2.1.87). Catalysed by acetaldehyde dehydrogenase: h16_A1806, mhpF; acetaldehyde/propanal dehydrogenase: h16_B0596.
- Butanoyl-CoA <=> Crotonoyl-CoA. Butanoyl-CoA + FAD <=> FADH2 + Crotonoyl-CoA (R01175, EC 1.3.8.1). Catalysed by butyryl-CoA dehydrogenase: h16_A0172 (H16_A0172), h16_B0752, h16_B0850 (H16_B0850).
- Benzoyl phosphate <=> Benzoate. Benzoyl phosphate + H2O <=> Benzoate + Orthophosphate (R01421, EC 3.6.1.7). Catalysed by acylphosphatase: acyP (H16_A3325).
- Cholesterol <=> Cholest-4-en-3-one. Cholesterol + Oxygen <=> Cholest-4-en-3-one + Hydrogen peroxide (R01459, EC 1.1.3.6). Catalysed by cholesterol oxidase: betA3 (H16_A1655).
- Pyridoxamine <=> Pyridoxal. Pyridoxamine + H2O + Oxygen <=> Pyridoxal + Ammonia + Hydrogen peroxide (R01710, EC 1.4.3.5). Catalysed by pyridoxamine 5'-phosphate oxidase: pdxH (H16_A2802).
- Pyridoxine <=> Pyridoxal. Pyridoxine + Oxygen <=> Pyridoxal + Hydrogen peroxide (R01711, EC 1.4.3.5). Catalysed by pyridoxamine 5'-phosphate oxidase: pdxH.
- L-Homoserine <=> O-Phospho-L-homoserine. ATP + L-Homoserine <=> ADP + O-Phospho-L-homoserine (R01771, EC 2.7.1.39). Catalysed by homoserine kinase type II: thrB (H16_A2744).
- O-Phospho-L-homoserine <=> L-Threonine. O-Phospho-L-homoserine + H2O <=> L-Threonine + Orthophosphate (R01466, EC 4.2.3.1). Catalysed by threonine synthase: thrC (H16_A2265), h16_B0301 (H16_B0301).
- L-Threonine <=> Glycine. L-Threonine <=> Glycine + Acetaldehyde (R00751, EC 4.1.2.48). Catalysed by threonine aldolase: ltaA (H16_A2762).
- L-Homoserine <=> L-Aspartate 4-semialdehyde. L-Homoserine + NAD+ <=> L-Aspartate 4-semialdehyde + NADH + H+ (R01773, EC 1.1.1.3). Catalysed by homoserine dehydrogenase: thrA (H16_A2266).
- L-Homoserine <=> L-Aspartate 4-semialdehyde. L-Homoserine + NADP+ <=> L-Aspartate 4-semialdehyde + NADPH + H+ (R01775, EC 1.1.1.3). Catalysed by homoserine dehydrogenase: thrA.
- L-Homoserine <=> O-Succinyl-L-homoserine. Succinyl-CoA + L-Homoserine <=> CoA + O-Succinyl-L-homoserine (R01777, EC 2.3.1.46). Catalysed by homoserine O-acetyltransferase/O-succinyltransferase: metX (H16_A0211).
- Testosterone <=> Androstenedione. Testosterone + NAD+ <=> Androstenedione + NADH + H+ (R01836, EC 1.1.1.51). Catalysed by 3(or 17)beta-hydroxysteroid dehydrogenase: h16_B0642 (H16_B0642), h16_B0649 (H16_B0649).
- Androstenedione <=> Androsta-1,4-diene-3,17-dione. Androstenedione + Acceptor <=> Androsta-1,4-diene-3,17-dione + Reduced acceptor (R09884, EC 1.3.99.4). Catalysed by 3-oxosteroid 1-dehydrogenase: h16_B0639 (H16_B0639).
- Androsta-1,4-diene-3,17-dione <=> 9alpha-Hydroxyandrosta-1,4-diene-3,17-dione. Androsta-1,4-diene-3,17-dione + 2 Reduced ferredoxin + 2 H+ + Oxygen <=> 9alpha-Hydroxyandrosta-1,4-diene-3,17-dione + 2 Oxidized ferredoxin + H2O (R09860, EC 1.14.15.30). Catalysed by 3-ketosteroid 9alpha-monooxygenase subunit A: hcaE (H16_B0672); 3-ketosteroid 9alpha-monooxygenase subunit B: h16_B0643 (H16_B0643).
- 3-Hydroxy-9,10-secoandrosta-1,3,5(10)-triene-9,17-dione <=> 3,4-Dihydroxy-9,10-secoandrosta-1,3,5(10)-triene-9,17-dione. 3-Hydroxy-9,10-secoandrosta-1,3,5(10)-triene-9,17-dione + Reduced FMN + Oxygen <=> 3,4-Dihydroxy-9,10-secoandrosta-1,3,5(10)-triene-9,17-dione + FMN + H2O (R09819, EC 1.14.14.12). Catalysed by 3-hydroxy-9,10-secoandrosta-1,3,5(10)-triene-9,17-dione monooxygenase: h16_B0638 (H16_B0638).
- 3,4-Dihydroxy-9,10-secoandrosta-1,3,5(10)-triene-9,17-dione <=> 3-Hydroxy-5,9,17-trioxo-4,5:9,10-disecoandrosta-1(10),2-dien-4-oate. 3,4-Dihydroxy-9,10-secoandrosta-1,3,5(10)-triene-9,17-dione + Oxygen <=> 3-Hydroxy-5,9,17-trioxo-4,5:9,10-disecoandrosta-1(10),2-dien-4-oate (R04597, EC 1.13.11.25). Catalysed by 3,4-dihydroxy-9,10-secoandrosta-1,3,5(10)-triene-9,17-dione 4,5-dioxygenase: bphC (H16_B0654).
- Links 3-Hydroxy-5,9,17-trioxo-4,5:9,10-disecoandrosta-1(10),2-dien-4-oate and 3-[(3aS,4S,7aS)-7a-Methyl-1,5-dioxo-octahydro-1H-inden-4-yl]propanoate. 3-Hydroxy-5,9,17-trioxo-4,5:9,10-disecoandrosta-1(10),2-dien-4-oate + H2O <=> 3-[(3aS,4S,7aS)-7a-Methyl-1,5-dioxo-octahydro-1H-inden-4-yl]propanoate + (2Z,4Z)-2-Hydroxyhexa-2,4-dienoate (R09883, EC 3.7.1.17). Catalysed by 4,5:9,10-diseco-3-hydroxy-5,9,17-trioxoandrosta-1(10),2-diene-4-oate hydrolase: bphD (H16_B0600).
- 3-[(3aS,4S,7aS)-7a-Methyl-1,5-dioxo-octahydro-1H-inden-4-yl]propanoate <=> 3-[(3aS,4S,7aS)-7a-Methyl-1,5-dioxo-octahydro-1H-inden-4-yl]propanoyl-CoA. ATP + 3-[(3aS,4S,7aS)-7a-Methyl-1,5-dioxo-octahydro-1H-inden-4-yl]propanoate + CoA <=> AMP + Diphosphate + 3-[(3aS,4S,7aS)-7a-Methyl-1,5-dioxo-octahydro-1H-inden-4-yl]propanoyl-CoA (R10769, EC 6.2.1.41). Catalysed by HIP---CoA ligase: h16_B0644 (H16_B0644).
- 3-[(3aS,4S,7aS)-7a-Methyl-1,5-dioxo-octahydro-1H-inden-4-yl]propanoyl-CoA <=> 3-[(3aS,4S,5R,7aS)-5-Hydroxy-7a-methyl-1-oxooctahydro-1H-inden-4-yl]propanoyl-CoA (R13475, EC 1.1.-.-). Catalysed by hydroxylacyl dehydrogenase: h16_B0666 (H16_B0666).
- Testosterone <=> Androstenedione. Testosterone + NADP+ <=> Androstenedione + NADPH + H+ (R01838, EC 1.1.1.51). Catalysed by 3(or 17)beta-hydroxysteroid dehydrogenase: h16_B0642, h16_B0649.
- (S)-Lactate <=> Pyruvate. (S)-Lactate + NAD+ <=> Pyruvate + NADH + H+ (R00703, EC 1.1.1.27). Catalysed by L-lactate dehydrogenase: ldh (H16_A0666).
- 2-Dehydro-3-deoxy-L-rhamnonate <=> 2,4-Diketo-3-deoxy-L-fuconate. 2-Dehydro-3-deoxy-L-rhamnonate + NAD+ <=> 2,4-Diketo-3-deoxy-L-fuconate + NADH + H+ (R11339, EC 1.1.1.401). Catalysed by 2-dehydro-3-deoxy-L-rhamnonate dehydrogenase (NAD+): h16_B1075 (H16_B1075).
- 2,4-Diketo-3-deoxy-L-fuconate <=> (S)-Lactate. 2,4-Diketo-3-deoxy-L-fuconate + H2O <=> (S)-Lactate + Pyruvate (R10691, EC 3.7.1.26). Catalysed by 2,4-didehydro-3-deoxy-L-rhamnonate hydrolase: h16_A0072 (H16_A0072).
- D-Mannonate <=> D-Fructuronate. D-Mannonate + NAD+ <=> D-Fructuronate + NADH + H+ (R02454, EC 1.1.1.57). Catalysed by fructuronate reductase: mtlD (H16_A1937).
- epsilon-Caprolactone <=> 6-Hydroxyhexanoic acid. epsilon-Caprolactone + H2O <=> 6-Hydroxyhexanoic acid (R03751, EC 3.1.1.17). Catalysed by gluconolactonase: gnl1, gnl2, gnl3.
- 4-Hydroxyphenylacetate <=> 3,4-Dihydroxyphenylacetate. 4-Hydroxyphenylacetate + Oxygen + NADH + H+ <=> 3,4-Dihydroxyphenylacetate + NAD+ + H2O (R02698, EC 1.14.14.9). Catalysed by 4-hydroxyphenylacetate 3-monooxygenase: h16_B0496 (H16_B0496).
- N-Succinyl-LL-2,6-diaminoheptanedioate <=> LL-2,6-Diaminoheptanedioate. N-Succinyl-LL-2,6-diaminoheptanedioate + H2O <=> Succinate + LL-2,6-Diaminoheptanedioate (R02734, EC 3.5.1.18). Catalysed by succinyl-diaminopimelate desuccinylase: dapE (H16_A2069).
- LL-2,6-Diaminoheptanedioate <=> meso-2,6-Diaminoheptanedioate (R02735, EC 5.1.1.7). Catalysed by diaminopimelate epimerase: dapF (H16_A0227).
- meso-2,6-Diaminoheptanedioate <=> L-Lysine. meso-2,6-Diaminoheptanedioate <=> L-Lysine + CO2 (R00451, EC 4.1.1.20). Catalysed by diaminopimelate decarboxylase: lysA2 (H16_A3443), lysA (PHG121).
- L-Fuculose 1-phosphate <=> (S)-Lactaldehyde + Glycerone phosphate. L-Fuculose 1-phosphate <=> Glycerone phosphate + (S)-Lactaldehyde (R02262, EC 4.1.2.17). Catalysed by L-fuculose-phosphate aldolase: h16_A1896 (H16_A1896), h16_B2000 (H16_B2000).
- 2-Carboxy-2,5-dihydro-5-oxofuran-2-acetate <=> 3-Carboxy-cis,cis-muconate (R03307, EC 5.5.1.2). Catalysed by 3-carboxy-cis,cis-muconate cycloisomerase: pcaB2 (H16_A2422), pcaB1 (H16_B2289).
- 2-Carboxy-2,5-dihydro-5-oxofuran-2-acetate <=> 2-Oxo-2,3-dihydrofuran-5-acetate. 2-Carboxy-2,5-dihydro-5-oxofuran-2-acetate <=> 2-Oxo-2,3-dihydrofuran-5-acetate + CO2 (R03470, EC 4.1.1.44). Catalysed by 4-carboxymuconolactone decarboxylase: h16_A0535 (H16_A0535), h16_B1443 (H16_B1443); 3-oxoadipate enol-lactonase / 4-carboxymuconolactone decarboxylase: pcaCD.
- Geranoyl-CoA <=> 3-(4-Methylpent-3-en-1-yl)pent-2-enedioyl-CoA. ATP + Geranoyl-CoA + HCO3- <=> ADP + Orthophosphate + 3-(4-Methylpent-3-en-1-yl)pent-2-enedioyl-CoA (R03494, EC 6.4.1.5). Catalysed by geranyl-CoA carboxylase alpha subunit: accA2 (H16_A2142); geranyl-CoA carboxylase beta subunit: pccB (H16_A2144).
- 3-(4-Methylpent-3-en-1-yl)pent-2-enedioyl-CoA <=> 3-Hydroxy-3-(4-methylpent-3-en-1-yl)glutaryl-CoA. 3-Hydroxy-3-(4-methylpent-3-en-1-yl)glutaryl-CoA <=> 3-(4-Methylpent-3-en-1-yl)pent-2-enedioyl-CoA + H2O (R03493, EC 4.2.1.57). Catalysed by isohexenylglutaconyl-CoA hydratase: h16_A2138 (H16_A2138).
- 3-Hydroxy-3-(4-methylpent-3-en-1-yl)glutaryl-CoA <=> 7-Methyl-3-oxo-6-octenoyl-CoA. 3-Hydroxy-3-(4-methylpent-3-en-1-yl)glutaryl-CoA <=> 7-Methyl-3-oxo-6-octenoyl-CoA + Acetate (R08090, EC 4.1.3.4). Catalysed by hydroxymethylglutaryl-CoA lyase: h16_A0186 (H16_A0186), mvaB (H16_A1235), h16_A1547 (H16_A1547), hmgL1 (H16_A2385), h16_B0615 (H16_B0615), hmgL2 (H16_B2494).
- 7-Methyl-3-oxo-6-octenoyl-CoA <=> 5-Methylhex-4-enoyl-CoA + Acetyl-CoA. 7-Methyl-3-oxo-6-octenoyl-CoA + CoA <=> 5-Methylhex-4-enoyl-CoA + Acetyl-CoA (R08091, EC 2.3.1.16). Catalysed by acetyl-CoA acyltransferase: h16_A1528, h16_A1887, h16_B0662, h16_B0668, h16_B0759, h16_A0462, h16_A1290.
- (2E)-5-Methylhexa-2,4-dienoyl-CoA <=> 3-Hydroxy-5-methylhex-4-enoyl-CoA. (2E)-5-Methylhexa-2,4-dienoyl-CoA + H2O <=> 3-Hydroxy-5-methylhex-4-enoyl-CoA (R08093, EC 4.2.1.17). Catalysed by enoyl-CoA hydratase: H16_A1889, h16_A3307.
- 5-Methyl-3-oxo-4-hexenoyl-CoA <=> 3-Methylcrotonyl-CoA. 5-Methyl-3-oxo-4-hexenoyl-CoA + CoA <=> 3-Methylcrotonyl-CoA + Acetyl-CoA (R08095, EC 2.3.1.16). Catalysed by acetyl-CoA acyltransferase: h16_A1528, h16_A1887, h16_B0662, h16_B0668, h16_B0759, h16_A0462, h16_A1290.
- (S)-4-Hydroxymandelate <=> 4-Hydroxyphenylglyoxylate. (S)-4-Hydroxymandelate + Acceptor <=> 4-Hydroxyphenylglyoxylate + Reduced acceptor (R04160, EC 1.1.99.31). Catalysed by (S)-mandelate dehydrogenase: mdlB (H16_B1832).
- 4-Hydroxyphenylglyoxylate <=> 4-Hydroxybenzaldehyde. 4-Hydroxyphenylglyoxylate <=> 4-Hydroxybenzaldehyde + CO2 (R02672, EC 4.1.1.7). Catalysed by benzoylformate decarboxylase: h16_A1113 (H16_A1113).
- Chloranil <=> Tetrachlorohydroquinone. Tetrachlorohydroquinone + NAD+ <=> Chloranil + NADH + H+ (R11585, EC 1.1.1.404). Catalysed by tetrachlorobenzoquinone reductase: h16_B0739 (H16_B0739).
- 2-Chloromaleylacetate <=> 2-Maleylacetate. 2-Chloromaleylacetate + NADH <=> 2-Maleylacetate + NAD+ + Cl- (R05355, EC 1.3.1.32). Catalysed by maleylacetate reductase: h16_A1786, pcpE.
- 2-Aminoethylphosphonate <=> Phosphonoacetaldehyde. 2-Aminoethylphosphonate + Pyruvate <=> Phosphonoacetaldehyde + L-Alanine (R04152, EC 2.6.1.37). Catalysed by 2-aminoethylphosphonate-pyruvate transaminase: h16_B1953 (H16_B1953).
- O-Phospho-L-serine <=> 3-Phosphonooxypyruvate. O-Phospho-L-serine + 2-Oxoglutarate <=> 3-Phosphonooxypyruvate + L-Glutamate (R04173, EC 2.6.1.52). Catalysed by phosphoserine aminotransferase: serC (H16_A0791).
- 2,3,4,5-Tetrahydrodipicolinate <=> (2S,4S)-4-Hydroxy-2,3,4,5-tetrahydrodipicolinate. 2,3,4,5-Tetrahydrodipicolinate + NAD+ + H2O <=> (2S,4S)-4-Hydroxy-2,3,4,5-tetrahydrodipicolinate + NADH + H+ (R04198, EC 1.17.1.8). Catalysed by 4-hydroxy-tetrahydrodipicolinate reductase: dapB (H16_A3141), h16_A3348 (H16_A3348).
- 2,3,4,5-Tetrahydrodipicolinate <=> (2S,4S)-4-Hydroxy-2,3,4,5-tetrahydrodipicolinate. 2,3,4,5-Tetrahydrodipicolinate + NADP+ + H2O <=> (2S,4S)-4-Hydroxy-2,3,4,5-tetrahydrodipicolinate + NADPH + H+ (R04199, EC 1.17.1.8). Catalysed by 4-hydroxy-tetrahydrodipicolinate reductase: dapB, h16_A3348.
- 3-Chloro-cis,cis-muconate <=> Protoanemonin. 3-Chloro-cis,cis-muconate <=> Protoanemonin + Hydrochloric acid + CO2 (R05390, EC 5.5.1.1). Catalysed by muconate cycloisomerase: catB3, catB4, catB2, catB1.
- Protoanemonin <=> cis-Acetylacrylate. Protoanemonin + H2O <=> cis-Acetylacrylate (R05510, EC 3.1.1.45). Catalysed by carboxymethylenebutenolidase: h16_A2215 (H16_A2215), h16_A2739 (H16_A2739), h16_A3488 (H16_A3488), h16_B0175 (H16_B0175).
- 2-Bromomaleylacetate <=> 2-Maleylacetate. 2-Bromomaleylacetate + NADH + H+ <=> 2-Maleylacetate + NAD+ + Bromide (R07781, EC 1.3.1.32). Catalysed by maleylacetate reductase: h16_A1786, pcpE.
- 2,3,4,5-Tetrahydrodipicolinate <=> N-Succinyl-2-L-amino-6-oxoheptanedioate. Succinyl-CoA + 2,3,4,5-Tetrahydrodipicolinate + H2O <=> CoA + N-Succinyl-2-L-amino-6-oxoheptanedioate (R04365, EC 2.3.1.117). Catalysed by 2,3,4,5-tetrahydropyridine-2,6-dicarboxylate N-succinyltransferase: dapD (H16_A2066).
